EMBL GEMs Salmonella enterica subsp enterica serovar Typhimurium str LT2: Transport, extracellular
Organism: Salmonella enterica subsp enterica serovar Typhimurium str LT2
73 reactions and 60 genes.
The model file names no subsystems; reactions are grouped by the subsystem or pathway that their identifiers have in BiGG, VMH, KEGG or MetaCyc, so a group may be only a fragment of its pathway.

reaction | equation | compartment | EC | gene rule | PMID
4 aminobutyrate reversible transport in via proton symport | 4-Aminobutanoate [extracellular space] + H+ [extracellular space] <=> 4-Aminobutanoate [cytosol] + H+ [cytosol] | several | - | NP_461719.1 | -
Acetaldehyde reversible transport | Acetaldehyde [extracellular space] <=> Acetaldehyde [cytosol] | several | - | none (spontaneous) | -
N-acetyl-D-mannosamine transport via PTS | Phosphoenolpyruvate [cytosol] + N-Acetyl-D-mannosamine [extracellular space] => N-Acetyl-D-mannosamine 6-phosphate [cytosol] + Pyruvate [cytosol] | several | - | NP_460786.1 and NP_460787.1 and NP_460788.1 and NP_461366.1 and NP_461367.1 | -
Pyruvate transport in via proton symport | H+ [extracellular space] + Pyruvate [extracellular space] <=> H+ [cytosol] + Pyruvate [cytosol] | several | - | NP_459351.1 | -
N-acetylneuraminate proton symport | N-Acetylneuraminate [extracellular space] + H+ [extracellular space] => N-Acetylneuraminate [cytosol] + H+ [cytosol] | several | - | NP_462248.1 | -
Adenine transport in via proton symport | Adenine [extracellular space] + H+ [extracellular space] => Adenine [cytosol] + H+ [cytosol] | several | - | NP_462647.1 | -
L alanine reversible transport via proton symport | L-Alanine [extracellular space] + H+ [extracellular space] <=> L-Alanine [cytosol] + H+ [cytosol] | several | - | NP_459011.1 or NP_459978.1 or NP_463259.1 | -
Alanine-Sodium symporter | L-Alanine [extracellular space] + Sodium [extracellular space] => L-Alanine [cytosol] + Sodium [cytosol] | several | - | NP_459978.1 | -
L arganine reversible transport via proton symport | L-Arginine [extracellular space] + H+ [extracellular space] => L-Arginine [cytosol] + H+ [cytosol] | several | - | NP_461299.1 | -
ARGtiDF | L-Arginine [extracellular space] <=> L-Arginine [cytosol] | several | - | NP_462041.1 | -
Aspartate transport via proton symport (2 H) | L-Aspartate [extracellular space] + 2 H+ [extracellular space] => L-Aspartate [cytosol] + 2 H+ [cytosol] | several | - | NP_462515.1 | -
L-asparate transport via proton symport (3 H) | L-Aspartate [extracellular space] + 3 H+ [extracellular space] => L-Aspartate [cytosol] + 3 H+ [cytosol] | several | - | NP_463166.1 or NP_463189.1 | -
Lysine/Cadaverine antiporter | 1,5-Diaminopentane [cytosol] + H+ [extracellular space] + L-Lysine [extracellular space] => H+ [cytosol] + L-Lysine [cytosol] + 1,5-Diaminopentane [extracellular space] | several | - | NP_461493.1 | -
LYStiDF | L-Lysine [extracellular space] <=> L-Lysine [cytosol] | several | - | NP_462041.1 | -
Choline transport via proton symport | Choline [extracellular space] + H+ [extracellular space] <=> Choline [cytosol] + H+ [cytosol] | several | - | - | -
Citrate transport via sodium symport | Citrate [extracellular space] + Sodium [extracellular space] => Citrate [cytosol] + Sodium [cytosol] | several | - | NP_459062.1 | -
CO2 transporter via diffusion | CO2 [extracellular space] <=> CO2 [cytosol] | several | - | none (spontaneous) | -
Carnitine/butyrobetaine antiporter | Gamma-butyrobetaine [cytosol] + L-Carnitine [extracellular space] => L-Carnitine [cytosol] + Gamma-butyrobetaine [extracellular space] | several | - | NP_459079.1 | -
Deoxyadenosine transport in via proton symport | Deoxyadenosine [extracellular space] + H+ [extracellular space] => Deoxyadenosine [cytosol] + H+ [cytosol] | several | - | NP_461350.1 or NP_462029.1 | -
Deoxycytidine transport in via proton symport | Deoxycytidine [extracellular space] + H+ [extracellular space] => Deoxycytidine [cytosol] + H+ [cytosol] | several | - | NP_461350.1 or NP_462029.1 | -
Deoxyguanosine transport in via proton symport | Deoxyguanosine [extracellular space] + H+ [extracellular space] => Deoxyguanosine [cytosol] + H+ [cytosol] | several | - | NP_462029.1 | -
Deoxyinosine transport in via proton symport | Deoxyinosine [extracellular space] + H+ [extracellular space] => Deoxyinosine [cytosol] + H+ [cytosol] | several | - | NP_462029.1 | -
D lactate transport via proton symport | H+ [extracellular space] + D-Lactate [extracellular space] <=> H+ [cytosol] + D-Lactate [cytosol] | several | - | NP_462592.1 | -
Deoxyuridine transport in via proton symport | Deoxyuridine [extracellular space] + H+ [extracellular space] => Deoxyuridine [cytosol] + H+ [cytosol] | several | - | NP_461350.1 or NP_462029.1 | -
Formate transport via diffusion | Formate [extracellular space] <=> Formate [cytosol] | several | - | NP_459949.1 | -
Fructose transport via PEP:Pyr PTS (f6p generating) | Phosphoenolpyruvate [cytosol] + D-Fructose [extracellular space] => D-Fructose 6-phosphate [cytosol] + Pyruvate [cytosol] | several | - | NP_460786.1 and NP_460787.1 and NP_460788.1 and NP_461366.1 and NP_461367.1 | -
Fumarate transport via proton symport (2 H) | Fumarate [extracellular space] + 2 H+ [extracellular space] => Fumarate [cytosol] + 2 H+ [cytosol] | several | - | NP_462515.1 | -
Fumarate transport via proton symport (3 H) | Fumarate [extracellular space] + 3 H+ [extracellular space] => Fumarate [cytosol] + 3 H+ [cytosol] | several | - | NP_459619.1 or NP_463166.1 or NP_463189.1 | -
D-glucose transport in via proton symport | D-Glucose [extracellular space] + H+ [extracellular space] => D-Glucose [cytosol] + H+ [cytosol] | several | - | NP_462007.1 | -
Glyceraldehyde facilitated diffusion | D-Glyceraldehyde [extracellular space] <=> D-Glyceraldehyde [cytosol] | several | - | NP_462968.1 | -
Glycolate transport via proton symport, reversible | Glycolate [extracellular space] + H+ [extracellular space] <=> Glycolate [cytosol] + H+ [cytosol] | several | - | NP_462592.1 | -
Glycerol transport via channel | Glycerol [cytosol] <=> Glycerol [extracellular space] | several | - | NP_462968.1 | -
Glycine reversible transport via proton symport | Glycine [extracellular space] + H+ [extracellular space] <=> Glycine [cytosol] + H+ [cytosol] | several | - | NP_459011.1 or NP_459978.1 or NP_463259.1 | -
Guanosine transport in via proton symport | Guanosine [extracellular space] + H+ [extracellular space] => Guanosine [cytosol] + H+ [cytosol] | several | - | NP_462029.1 | -
Guanine reversible transport via proton symport | Guanine [extracellular space] + H+ [extracellular space] => Guanine [cytosol] + H+ [cytosol] | several | - | NP_462647.1 | -
H2O transport via diffusion | H2O [extracellular space] <=> H2O [cytosol] | several | - | none (spontaneous) | -
L-idonate transport via proton symport, reversible | H+ [extracellular space] + L-Idonate [extracellular space] <=> H+ [cytosol] + L-Idonate [cytosol] | several | 3.6.3 | NP_463342.1 | -
Indole transport via proton symport, reversible | H+ [extracellular space] + Indole [extracellular space] <=> H+ [cytosol] + Indole [cytosol] | several | - | NP_462192.1 | -
Potassium reversible transport  via proton symport | H+ [extracellular space] + Potassium [extracellular space] => H+ [cytosol] + Potassium [cytosol] | several | - | NP_462871.1 | -
Lactose transport via proton symport | H+ [extracellular space] + Lactose [extracellular space] <=> H+ [cytosol] + Lactose [cytosol] | several | - | - | -
L lactate reversible transport via proton symport | H+ [extracellular space] + L-Lactate [extracellular space] <=> H+ [cytosol] + L-Lactate [cytosol] | several | - | NP_459351.1 or NP_462592.1 | -
L lysine reversible transport via proton symport | H+ [extracellular space] + L-Lysine [extracellular space] => H+ [cytosol] + L-Lysine [cytosol] | several | - | NP_461145.1 or NP_461299.1 | -
Malate transport via proton symport (2 H) | 2 H+ [extracellular space] + L-Malate [extracellular space] => 2 H+ [cytosol] + L-Malate [cytosol] | several | - | NP_462515.1 | -
Alpha ketoglutaratemalate transporter | 2-Oxoglutarate [cytosol] + L-Malate [extracellular space] <=> L-Malate [cytosol] + 2-Oxoglutarate [extracellular space] | several | - | NP_462081.3 | -
2 oxoglutarate reversible transport via symport | 2-Oxoglutarate [extracellular space] + H+ [extracellular space] <=> 2-Oxoglutarate [cytosol] + H+ [cytosol] | several | - | NP_461589.1 or NP_462081.3 or NP_463295.1 | -
Malate transport via proton symport (3 H) | 3 H+ [extracellular space] + L-Malate [extracellular space] => 3 H+ [cytosol] + L-Malate [cytosol] | several | - | NP_463166.1 or NP_463189.1 | -
Maltopentaose transport via ABC system | ATP [cytosol] + H2O [cytosol] + Maltopentaose [extracellular space] => ADP [cytosol] + H+ [cytosol] + Maltopentaose [cytosol] + Phosphate [cytosol] | several | - | NP_463092.1 and NP_463093.1 and NP_463094.3 and NP_463095.1 and NP_463096.1 | -
Maltotetraose transport via ABC system | ATP [cytosol] + H2O [cytosol] + Maltotetraose [extracellular space] => ADP [cytosol] + H+ [cytosol] + Maltotetraose [cytosol] + Phosphate [cytosol] | several | 3.6.3 | NP_463092.1 and NP_463093.1 and NP_463094.3 and NP_463095.1 and NP_463096.1 | -
Mannose-6-phosphate transport via phosphate antiport | 2 Phosphate [cytosol] + D-Mannose 6-phosphate [extracellular space] => D-Mannose 6-phosphate [cytosol] + 2 Phosphate [extracellular space] | several | - | NP_462686.1 | -
Melibiose transport in via symport | H+ [extracellular space] + Melibiose [extracellular space] => H+ [cytosol] + Melibiose [cytosol] | several | - | NP_463164.1 | -
Sodium proton antiporter  HNA is 11 | Sodium [cytosol] + H+ [extracellular space] => H+ [cytosol] + Sodium [extracellular space] | several | - | NP_460515.1 or NP_460727.1 or NP_460757.1 or NP_463134.1 | -
Sodium proton antiporter (H:NA is 1.5) | 2 Sodium [cytosol] + 3 H+ [extracellular space] => 3 H+ [cytosol] + 2 Sodium [extracellular space] | several | - | NP_460762.1 | -
Ammonia reversible transport | Ammonium [extracellular space] <=> Ammonium [cytosol] | several | - | NP_459459.1 (can also be spontaneous) | -
NMN permease | NMN [extracellular space] => NMN [cytosol] | several | - | NP_459737.1 | -
O2 transport  diffusion | O2 [extracellular space] <=> O2 [cytosol] | several | - | none (spontaneous) | -
Phosphate reversible transport via symport | H+ [extracellular space] + Phosphate [extracellular space] <=> H+ [cytosol] + Phosphate [cytosol] | several | - | NP_462490.1 | -
Pantothenate sodium symporter | Sodium [extracellular space] + (R)-Pantothenate [extracellular space] <=> Sodium [cytosol] + (R)-Pantothenate [cytosol] | several | - | NP_462292.1 | -
L proline reversible transport via proton symport | H+ [extracellular space] + L-Proline [extracellular space] <=> H+ [cytosol] + L-Proline [cytosol] | several | - | NP_459395.1 or NP_460100.1 or NP_463155.1 | -
Na+/Proline-L symporter | Sodium [extracellular space] + L-Proline [extracellular space] => Sodium [cytosol] + L-Proline [cytosol] | several | - | NP_460097.1 | -
Putrescine transport in via proton symport, reversible | H+ [extracellular space] + Putrescine [extracellular space] => H+ [cytosol] + Putrescine [cytosol] | several | - | NP_459685.1 | -
Putrescine/ornithine antiporter | Ornithine [cytosol] + Putrescine [extracellular space] <=> Putrescine [cytosol] + Ornithine [extracellular space] | several | - | NP_459685.1 | -
Ornithine transport via diffusion | Ornithine [extracellular space] <=> Ornithine [cytosol] | several | - | NP_462041.1 | -
L-serine via sodium symport | Sodium [extracellular space] + L-Serine [extracellular space] => Sodium [cytosol] + L-Serine [cytosol] | several | - | NP_462139.1 | -
SO4t4 2 | 2 Sodium [extracellular space] + Sulfate [extracellular space] => 2 Sodium [cytosol] + Sulfate [cytosol] | several | - | NP_461275.1 | -
Spermidine transport out via proton antiport | Spermidine [cytosol] + H+ [extracellular space] => H+ [cytosol] + Spermidine [extracellular space] | several | - | NP_460505.1 | -
L-threonine  via sodium symport | Sodium [extracellular space] + L-Threonine [extracellular space] => Sodium [cytosol] + L-Threonine [cytosol] | several | - | NP_462139.1 | -
Urea transport via facilitate diffusion | Urea [extracellular space] <=> Urea [cytosol] | several | - | NP_462968.1 | -
Uridine transport in via proton symport | H+ [extracellular space] + Uridine [extracellular space] => H+ [cytosol] + Uridine [cytosol] | several | - | NP_461350.1 or NP_461356.1 or NP_462029.1 | -
Xanthosine transport in via proton symport | H+ [extracellular space] + Xanthosine [extracellular space] <=> H+ [cytosol] + Xanthosine [cytosol] | several | - | NP_461356.1 | -
Citrate transport via succinate antiport | Succinate [cytosol] + Citrate [extracellular space] => Citrate [cytosol] + Succinate [extracellular space] | several | - | NP_459610.1 | -
Succinate transport via proton symport (2 H) | 2 H+ [extracellular space] + Succinate [extracellular space] => 2 H+ [cytosol] + Succinate [cytosol] | several | - | NP_462515.1 | -
Succinate transport via proton symport | H+ [extracellular space] + Succinate [extracellular space] <=> H+ [cytosol] + Succinate [cytosol] | several | - | NP_462081.3 | -
Succintate transport via proton symport (3 H) | 3 H+ [extracellular space] + Succinate [extracellular space] => 3 H+ [cytosol] + Succinate [cytosol] | several | - | NP_463166.1 or NP_463189.1 | -